Latilactobacillus_curvatus_ELA214002_testmultiplegenomes (TheMEMOLab/SalmonMicrobialGenomeAtlas_SMGA): Pantothenate and CoA biosynthesis
Organism: Latilactobacillus curvatus
9 reactions and 6 genes.
The model file names no subsystems; reactions are grouped by the subsystem or pathway that their identifiers have in BiGG, VMH, KEGG or MetaCyc, so a group may be only a fragment of its pathway.

- Nicotinamide adenine dinucleotide phosphate + pant_R <=> H+ + Nicotinamide adenine dinucleotide phosphate - reduced + 2-Dehydropantoate in the cytosol. Pantoate NADP plus 2 oxidoreductase (EC 1.1.1.169), encoded by Latilactobacillus_curvatus_ELA214002__testmultiplegenomes.RAST.CDS.887.
- ATP + Pantetheine => ADP + H+ + Pantetheine 4'-phosphate in the cytosol. ATP pantothenate 4 phosphotransferase (EC 2.7.1.33, 2.7.1.34), encoded by Latilactobacillus_curvatus_ELA214002__testmultiplegenomes.RAST.CDS.1483.
- ATP + Pantetheine 4'-phosphate => Diphosphate + Dephospho-CoA in the cytosol. ATP pantetheine 4 phosphate adenylyltransferase (EC 2.7.7.3), encoded by Latilactobacillus_curvatus_ELA214002__testmultiplegenomes.RAST.CDS.1020.
- ATP + Dephospho-CoA => ADP + H+ + Coenzyme A in the cytosol. ATP dephospho CoA 3 phosphotransferase (EC 2.7.1.24), encoded by Latilactobacillus_curvatus_ELA214002__testmultiplegenomes.RAST.CDS.799.
- Coenzyme A + Apoprotein <=> Adenosine 3',5'-bisphosphate + ACP in the cytosol. CoA apo acyl carrier protein pantetheinephosphotransferase (EC 2.7.8.-, 2.7.8.7), encoded by Latilactobacillus_curvatus_ELA214002__testmultiplegenomes.RAST.CDS.1387.
- ATP + pnto_R => ADP + H+ + D-4'-Phosphopantothenate in the cytosol. ATP pantothenate 4 phosphotransferase (EC 2.7.1.33), encoded by Latilactobacillus_curvatus_ELA214002__testmultiplegenomes.RAST.CDS.1483.
- CTP + L-Cysteine + D-4'-Phosphopantothenate => 2 H+ + Diphosphate + CMP + N-((R)-4-Phosphopantothenoyl)-L-cysteine in the cytosol. 4 Phosphopantothenate L cysteine ligase (EC 6.3.2.5), encoded by Latilactobacillus_curvatus_ELA214002__testmultiplegenomes.RAST.CDS.483.
- H+ + N-((R)-4-Phosphopantothenoyl)-L-cysteine => CO2 + Pantetheine 4'-phosphate in the cytosol. N R 4 Phosphopantothenoyl L cysteine carboxy lyase (EC 4.1.1.36), encoded by Latilactobacillus_curvatus_ELA214002__testmultiplegenomes.RAST.CDS.483.
- ATP + L-Cysteine + D-4'-Phosphopantothenate => 2 H+ + Diphosphate + AMP + N-((R)-4-Phosphopantothenoyl)-L-cysteine in the cytosol. 4 Phosphopantothenate L cysteine ligase (EC 6.3.2.5, 6.3.2.51), encoded by Latilactobacillus_curvatus_ELA214002__testmultiplegenomes.RAST.CDS.483.

Genes: Latilactobacillus_curvatus_ELA214002__testmultiplegenomes.RAST.CDS.799, Latilactobacillus_curvatus_ELA214002__testmultiplegenomes.RAST.CDS.887, Latilactobacillus_curvatus_ELA214002__testmultiplegenomes.RAST.CDS.1483, Latilactobacillus_curvatus_ELA214002__testmultiplegenomes.RAST.CDS.1020, Latilactobacillus_curvatus_ELA214002__testmultiplegenomes.RAST.CDS.483, Latilactobacillus_curvatus_ELA214002__testmultiplegenomes.RAST.CDS.1387